AGORA2 Escherichia coli APEC O78: Fluorobenzoate degradation
Organism: Escherichia coli APEC O78
3 reactions and 1 gene.

- 3-Fluorocyclohexadiene-cis,cis-1,2-diol-1-carboxylate + NAD+ → 3-Fluorocatechol + CO2 + NADH in the cytosol. 3-fluorocyclohexadiene-cis,cis-1,2-diol-1-carboxylate:NAD+oxidoreductase (decarboxylating), encoded by WP_000347664.1.
- 4-Fluorocyclohexadiene-cis,cis-1,2-diol-1-carboxylate + NAD+ ⇌ 4-Fluorocatechol + CO2 + NADH in the cytosol. 4-fluorocyclohexadiene-cis,cis-1,2-diol-1-carboxylate:NAD+oxidoreductase (decarboxylating), encoded by WP_000347664.1.
- 5-Fluorocyclohexadiene-cis,cis-1,2-diol-1-carboxylate + NAD+ ⇌ 4-Fluorocatechol + CO2 + NADH in the cytosol. 5-Fluorocyclohexadiene-cis,cis-1,2-diol-1-carboxylate:NAD+oxidoreductase (decarboxylating), encoded by WP_000347664.1.